Valine, leucine and isoleucine degradation in an organism or community that the file does not name
Subsystem of JX_bin_31_pep (JianfengLiu1/Biohydrogen_GEMs_iMeta), a genome-scale metabolic model of an organism or community that the file does not name. It holds 3 reactions and 4 genes.
The model file names no subsystems; reactions are grouped by the subsystem or pathway that their identifiers have in BiGG, VMH, KEGG or MetaCyc, so a group may be only a fragment of its pathway.

reaction | equation | compartment | EC | gene rule | PMID
2 Methylprop 2 enoyl CoA  2 Methylbut 2 enoyl CoA | Trans-2-Methylbut-2-enoyl-CoA + H2O -> (S)-3-Hydroxy-2-methylbutyryl-CoA | cytosol | 4.2.1.17 | JX_bin_31_GM000571 or JX_bin_31_GM000580 | -
3 hydroxyacyl CoA dehydrogenase  2 Methylacetoacetyl CoA | (S)-3-Hydroxy-2-methylbutyryl-CoA + NAD+ <-> 2-Methyl-3-acetoacetyl-CoA + H+ + NADH | cytosol | 1.1.1.178, 1.1.1.35 | JX_bin_31_GM001445 | -
2-Methylacetyl-CoA thiolase | 2-Methyl-3-acetoacetyl-CoA + CoA -> Acetyl-CoA + Propanoyl-CoA | cytosol | 2.3.1.16, 2.3.1.9 | JX_bin_31_GM000581 | -